One subsystem of Burkholderia cepacia R1808 SEED model (ModelSEED/ProjectNotebooks), a genome-scale metabolic model of Burkholderia cepacia: 5 reactions and 12 genes.

- Acetyl-CoA + Butyryl-CoA <=> CoA + 3-Oxohexanoyl-CoA in the cytosol. Acetyl-CoA:acetyl-CoA C-acetyltransferase (EC 2.3.1.9), encoded by peg.1416 or peg.2010 or peg.2371 or peg.2427 or peg.3391 or peg.4439 or peg.488 or peg.5758.
- Phosphate + Acetyl-CoA + H+ <=> CoA + Acetylphosphate in the cytosol. Acetyl-CoA:orthophosphate acetyltransferase (EC 2.3.1.8), encoded by peg.5297 or peg.5510.
- ATP + dGMP <=> ADP + dGDP in the cytosol. ATP:(d)GMP phosphotransferase (EC 2.7.4.8), encoded by peg.5940.
- ATP + GMP <=> ADP + GDP in the cytosol. ATP:(d)GMP phosphotransferase (EC 2.7.4.8), encoded by peg.5940.
- Glyceraldehyde3-phosphate <=> Glycerone-phosphate in the cytosol. D-Glyceraldehyde-3-phosphate ketol-isomerase (EC 5.3.1.1), encoded by peg.5264.

Subsystem: MLST